Cardiolipin Biosynthesis CL(14:0/16:1(9Z)/18:0/20:2(11Z,14Z)) (PW201849)

Organism: Homo sapiens
Category: Metabolic

Summary:
Cardiolipin (CL) is an important component of the inner mitochondrial membrane where it constitutes about 20% of the total lipid composition. It is essential for the optimal function of numerous enzymes that are involved in mitochondrial energy metabolism (Wikipedia). Cardiolipin biosynthesis occurs mainly in the mitochondria, but there also exists an alternative synthesis route for CDP-diacylglycerol that takes place in the endoplasmic reticulum. This second route may supplement this pathway. All membrane-localized enzymes are coloured dark green in the image. First, dihydroxyacetone phosphate (or glycerone phosphate) from glycolysis is used by the cytosolic enzyme glycerol-3-phosphate dehydrogenase [NAD(+)] to synthesize sn-glycerol 3-phosphate. Second, the mitochondrial outer membrane enzyme glycerol-3-phosphate acyltransferase esterifies an acyl-group to the sn-1 position of sn-glycerol 3-phosphate to form 1-acyl-sn-glycerol 3-phosphate (lysophosphatidic acid or LPA). Third, the enzyme 1-acyl-sn-glycerol-3-phosphate acyltransferase converts LPA into phosphatidic acid (PA or 1,2-diacyl-sn-glycerol 3-phosphate) by esterifying an acyl-group to the sn-2 position of the glycerol backbone. PA is then transferred to the inner mitochondrial membrane to continue cardiolipin synthesis. Fourth, magnesium-dependent phosphatidate cytidylyltransferase catalyzes the conversion of PA into CDP-diacylglycerol. Fifth, CDP-diacylglycerol--glycerol-3-phosphate 3-phosphatidyltransferase synthesizes phosphatidylglycerophosphate (PGP). Sixth, phosphatidylglycerophosphatase and protein-tyrosine phosphatase dephosphorylates PGP to form phosphatidylglycerol (PG). Last, cardiolipin synthase catalyzes the synthesis of cardiolipin by transferring a phosphatidyl group from a second CDP-diacylglycerol to PG. It requires a divalent metal cation cofactor.

Proteins:
Glycerol-3-phosphate dehydrogenase [NAD(+)], cytoplasmic (GPD1, P21695); 1-Acyl-sn-glycerol-3-phosphate acyltransferase epsilon (AGPAT5, Q9NUQ2); Phosphatidate cytidylyltransferase 2 (CDS2, O95674); CDP-diacylglycerol--glycerol-3-phosphate 3-phosphatidyltransferase, mitochondrial (PGS1, Q32NB8); Phosphatidylglycerophosphatase and protein-tyrosine phosphatase 1 (PTPMT1, Q8WUK0); Cardiolipin synthase (CRLS1, Q9UJA2); Glycerol-3-phosphate acyltransferase

Genes in the diagram:
GPAM

Metabolites:
CDP-DG(14:0/16:1(9Z)); Coenzyme A; Cytidine monophosphate; Cytidine triphosphate; Dihydroxyacetone phosphate; Glycerol 3-phosphate; Hydrogen Ion; LysoPA(14:0/0:0); NAD; NADH; PA(14:0/16:1(9Z)); Palmitoleyl-CoA; PG(16:0/16:0); PGP(14:0/16:1(9Z)); Phosphate; Pyrophosphate; Tetradecanoyl-CoA ; Water

Reactions among these elements:
1. Dihydroxyacetone phosphate + NADH => Glycerol 3-phosphate + NAD; enzyme: Glycerol-3-phosphate dehydrogenase [NAD(+)], cytoplasmic (GPD1)
2. CDP-DG(14:0/16:1(9Z)) + Glycerol 3-phosphate => PGP(14:0/16:1(9Z)) + Cytidine monophosphate; enzyme: CDP-diacylglycerol--glycerol-3-phosphate 3-phosphatidyltransferase, mitochondrial
3. Tetradecanoyl-CoA  + Glycerol 3-phosphate => Coenzyme A + LysoPA(14:0/0:0); enzyme: Glycerol-3-phosphate acyltransferase (GPAM), glycerol-3-phosphate acyltransferase
4. LysoPA(14:0/0:0) + Palmitoleyl-CoA => Coenzyme A + PA(14:0/16:1(9Z)); enzyme: 1-Acyl-sn-glycerol-3-phosphate acyltransferase epsilon

References:
PMID 16678169, PMID 21173190, PMID 22409430, PMID 16460752